One subsystem of SRR9206125.asm1 (Gibbons-Lab/2021_microbiome_course_data), a genome-scale metabolic model of an organism or community that the file does not name: 28 reactions and 28 genes.
The model file names no subsystems; reactions are grouped by the subsystem or pathway that their identifiers have in BiGG, VMH, KEGG or MetaCyc, so a group may be only a fragment of its pathway.

reaction | equation | compartment | EC | gene rule | PMID
Adenylosuccinate synthase | L-Aspartate + GTP + IMP → N6-(1,2-Dicarboxyethyl)-AMP + GDP + 2 H+ + Phosphate | cytosol | 6.3.4.4 | k141_14_111 | -
Adenylsuccinate lyase | N6-(1,2-Dicarboxyethyl)-AMP ⇌ AMP + Fumarate | cytosol | 4.3.2.2 | k141_43_61 | -
Adenylosuccinate lyase | (S)-2-[5-Amino-1-(5-phospho-D-ribosyl)imidazole-4-carboxamido]succinate ⇌ 5-Amino-1-(5-Phospho-D-ribosyl)imidazole-4-carboxamide + Fumarate | cytosol | 4.3.2.2 | k141_43_61 | -
Phosphoribosylaminoimidazolecarboxamide formyltransferase | 10-Formyltetrahydrofolate + 5-Amino-1-(5-Phospho-D-ribosyl)imidazole-4-carboxamide ⇌ 5-Formamido-1-(5-phospho-D-ribosyl)imidazole-4-carboxamide + 5,6,7,8-Tetrahydrofolate | cytosol | 2.1.2.3 | k141_21_15 | -
IMP cyclohydrolase | H2O + IMP ⇌ 5-Formamido-1-(5-phospho-D-ribosyl)imidazole-4-carboxamide | cytosol | 2.1.2.3, 3.5.4.10 | k141_21_15 | -
Phosphoribosylglycinamide formyltransferase | 10-Formyltetrahydrofolate + N1-(5-Phospho-D-ribosyl)glycinamide ⇌ N2-Formyl-N1-(5-phospho-D-ribosyl)glycinamide + H+ + 5,6,7,8-Tetrahydrofolate | cytosol | 2.1.2.2 | k141_21_14 or k141_21_16 or k141_44_37 | -
Phosphoribosylformylglycinamidine synthase | ATP + N2-Formyl-N1-(5-phospho-D-ribosyl)glycinamide + L-Glutamine + H2O → ADP + 2-(Formamido)-N1-(5-phospho-D-ribosyl)acetamidine + L-Glutamate + 2 H+ + Phosphate | cytosol | 6.3.5.3 | k141_21_20 | -
Phosphoribosylaminoimidazole synthase | ATP + 2-(Formamido)-N1-(5-phospho-D-ribosyl)acetamidine → ADP + 5-amino-1-(5-phospho-D-ribosyl)imidazole + H+ + Phosphate | cytosol | 6.3.3.1 | k141_21_14 or k141_21_17 | -
Phosphoribosylaminoimidazole carboxylase | 5-amino-1-(5-phospho-D-ribosyl)imidazole + ATP + Bicarbonate → 5-phosphoribosyl-5-carboxyaminoimidazole + ADP + H+ + Phosphate | cytosol | 6.3.4.18 | k141_21_21 or k141_21_22 | -
Phosphoribosylaminoimidazole carboxylase (mutase rxn) | 5-amino-1-(5-phospho-D-ribosyl)imidazole-4-carboxylate ⇌ 5-phosphoribosyl-5-carboxyaminoimidazole | cytosol | 5.4.99.18 | k141_21_22 | -
Fumarate dependent DHORD | (S)-Dihydroorotate + Fumarate → Orotate + Succinate | cytosol | 1.3.98.1 | k141_0_16 or k141_0_182 or k141_0_40 | -
Orotate phosphoribosyltransferase | Orotidine 5'-phosphate + Diphosphate ⇌ Orotate + 5-Phospho-alpha-D-ribose 1-diphosphate | cytosol | 2.4.2.10 | k141_0_186 | -
Glutamine phosphoribosyldiphosphate amidotransferase | L-Glutamine + H2O + 5-Phospho-alpha-D-ribose 1-diphosphate → L-Glutamate + Diphosphate + 5-Phospho-beta-D-ribosylamine | cytosol | 2.4.2.14 | k141_21_18 | -
Phosphoribosylglycinamide synthase | ATP + Glycine + 5-Phospho-beta-D-ribosylamine ⇌ ADP + N1-(5-Phospho-D-ribosyl)glycinamide + H+ + Phosphate | cytosol | 6.3.4.13 | k141_21_14 or k141_21_17 | -
GAR transformylase-T | ATP + Formate + N1-(5-Phospho-D-ribosyl)glycinamide → ADP + N2-Formyl-N1-(5-phospho-D-ribosyl)glycinamide + H+ + Phosphate | cytosol | 2.1.2.- | k141_21_16 or k141_44_37 | -
Aspartate carbamoyltransferase | L-Aspartate + Carbamoyl phosphate → N-Carbamoyl-L-aspartate + H+ + Phosphate | cytosol | 2.1.3.2 | k141_0_180 or k141_0_187 or (k141_0_178 and k141_0_187) | -
Dihydroorotase | (S)-Dihydroorotate + H2O ⇌ N-Carbamoyl-L-aspartate + H+ | cytosol | 3.5.2.3 | k141_0_178 or k141_0_187 | -
CTP synthase (glutamine) | ATP + L-Glutamine + H2O + UTP → ADP + CTP + L-Glutamate + 2 H+ + Phosphate | cytosol | 6.3.4.2 | k141_15_67 | -
Dihydoorotic acid dehydrogenase (quinone8) | (S)-Dihydroorotate + Ubiquinone-8 → Orotate + Ubiquinol-8 | cytosol | - | k141_0_181 or k141_0_40 or (k141_0_181 and k141_0_182) | -
Dihydroorotic acid (menaquinone-8) | (S)-Dihydroorotate + Menaquinone 8 → Menaquinol 8 + Orotate | cytosol | - | k141_0_40 or (k141_0_181 and k141_0_182) | -
Dihydoorotic acid dehydrogenase  irreversible | (S)-Dihydroorotate + O2 → Hydrogen peroxide + Orotate | cytosol | 1.3.99.11 | k141_0_40 or (k141_0_181 and k141_0_182) | -
IMP dehydrogenase | H2O + IMP + NAD+ → H+ + NADH + Xanthosine 5'-phosphate | cytosol | 1.1.1.205 | k141_62_77 | -
GMP synthase | ATP + Ammonium + Xanthosine 5'-phosphate → AMP + GMP + 2 H+ + Diphosphate | cytosol | 6.3.5.2 | k141_62_78 | -
Guanylate kinase  GMPdATP | DATP + GMP ⇌ DADP + GDP | cytosol | 2.7.4.8 | k141_70_161 | -
GMP synthase | ATP + L-Glutamine + H2O + Xanthosine 5'-phosphate → AMP + L-Glutamate + GMP + 2 H+ + Diphosphate | cytosol | 6.3.5.2 | k141_62_78 | -
Orotidine-5'-phosphate decarboxylase | H+ + Orotidine 5'-phosphate → CO2 + UMP | cytosol | 4.1.1.23 | k141_0_183 | -
Phosphoribosylaminoimidazolesuccinocarboxamide synthase | 5-amino-1-(5-phospho-D-ribosyl)imidazole-4-carboxylate + L-Aspartate + ATP → (S)-2-[5-Amino-1-(5-phospho-D-ribosyl)imidazole-4-carboxamido]succinate + ADP + H+ + Phosphate | cytosol | 6.3.2.6 | k141_21_19 | -
YUMP synthetase | Alpha-D-Ribose 5-phosphate + Uracil ⇌ H2O + Pseudouridine 5 phosphate | cytosol | - | k141_14_104 or k141_18_55 or (k141_14_104 and k141_47_16) | -

Genes: k141_43_61, k141_14_111, k141_21_15, k141_21_21, k141_21_22, k141_0_180, k141_0_187, k141_0_178, k141_15_67, k141_0_181, k141_0_40, k141_0_182, k141_0_16, k141_21_14, k141_21_16, k141_44_37, k141_70_161, k141_21_18, k141_62_78, k141_62_77, k141_0_183, k141_0_186, k141_21_17, k141_21_19, k141_21_20, k141_14_104, k141_18_55, k141_47_16

Subsystem: Purine and Pyrimidine Biosynthesis